Folate metabolism in Komagataella phaffii GS115
Subsystem of P. pastoris model iMT1026 v3 (bcoltman/Kphaffii_NearZero), a genome-scale metabolic model of Komagataella phaffii GS115. It holds 5 reactions and 1 gene.

1. Dihydroneopterin triphosphate pyrophosphatase (DNTPPA), EC 3.6.1.-
   H2O + 2-Amino-4-hydroxy-6-(erythro-1,2,3-trihydroxypropyl)dihydropteridine triphosphate => Diphosphate + H+ + Dihydroneopterin monophosphate  (cytosol)

2. aminomethyltransferase (FOMETR), EC 2.1.2.10
   H2O + 5,10-Methenyltetrahydrofolate => H+ + 5-Formyltetrahydrofolate  (cytosol)

3. formyltetrahydrofolate dehydrogenase (FTHFDH), EC 1.5.1.6
   H2O + NADP + 10-Formyltetrahydrofolate => H+ + CO2 + NADPH + Tetrahydrofolate  (cytosol)

4. formyltetrahydrofolate dehydrogenase (FTHFDHm), EC 1.5.1.6
   H2O + NADP + 10-Formyltetrahydrofolate => H+ + CO2 + NADPH + Tetrahydrofolate  (mitochondria)

5. 5-formethyltetrahydrofolate cyclo-ligase, mitochondrial (FTHFCLm), EC 6.3.3.2
   ATP + 5-Formyltetrahydrofolate => Phosphate + ADP + 5,10-Methenyltetrahydrofolate  (mitochondria)
   Genes: PAS_chr4_0247